One subsystem of Model Exported from COBRA Toolbox (hongzhonglu/yeast_GEM_multi_omics_analysis), a genome-scale metabolic model of Saccharomyces cerevisiae S288C: 49 reactions.

reaction | equation | compartment | EC | gene rule | PMID
1D-myo-inositol 1,3,4,5,6-pentakisphosphate diffusion | myo-inositol 1,3,4,5,6-pentakisphosphate (s_1156) ⇌ myo-inositol 1,3,4,5,6-pentakisphosphate (s_1157) | cytoplasm | - | - | -
2-oxoglutarate transport | 2-oxoglutarate (s_0180) ⇌ 2-oxoglutarate (s_0183) | cytoplasm | - | - | -
acetate transport | acetate (s_0362) ⇌ acetate (s_0366) | cytoplasm | - | - | -
acetyl-CoA transport | acetyl-CoA (s_0373) ⇌ acetyl-CoA (s_0377) | cytoplasm | - | - | -
ADP transport | ADP (s_0394) ⇌ ADP (s_0398) | cytoplasm | - | - | -
AMP transport | AMP (s_0425) ⇌ AMP (s_0423) | cytoplasm | - | - | -
ATP diffusion | ATP (s_0434) ⇌ ATP (s_0438) | cytoplasm | - | - | -
bicarbonate transport | bicarbonate (s_0445) ⇌ bicarbonate (s_0448) | cytoplasm | - | - | -
CDP transport | CDP (s_0467) ⇌ CDP (s_0468) | cytoplasm | - | - | -
CO2 transport | CO2 (s_0461) ⇌ CO2 (s_0456) | cytoplasm | - | - | -
coenzyme A transport | CoA (s_0529) ⇌ CoA (s_0533) | cytoplasm | - | - | -
dADP transport | dADP (s_0582) ⇌ dADP (s_0583) | cytoplasm | - | - | -
dCDP transport | dCDP (s_0587) ⇌ dCDP (s_0588) | cytoplasm | - | - | -
deamino-NAD+ diffusion | deamido-NAD(+) (s_0591) ⇌ deamido-NAD(+) (s_0593) | cytoplasm | - | - | -
dGDP transport | dGDP (s_0613) ⇌ dGDP (s_0614) | cytoplasm | - | - | -
dUDP diffusion | dUDP (s_0652) ⇌ dUDP (s_0653) | cytoplasm | - | - | -
dUMP transport | dUMP (s_0654) ⇌ dUMP (s_0655) | cytoplasm | - | - | -
GDP transport | GDP (s_0739) ⇌ GDP (s_0742) | cytoplasm | - | - | -
H+ diffusion | H+ (s_0794) ⇌ H+ (s_0800) | cytoplasm | - | - | -
hydrogen peroxide transport | hydrogen peroxide (s_0837) ⇌ hydrogen peroxide (s_0839) | cytoplasm | - | - | -
inositol hexakisphosphate transport | myo-inositol hexakisphosphate (s_1158) ⇌ myo-inositol hexakisphosphate (s_1159) | cytoplasm | - | - | -
L-glutamate transport | L-glutamate (s_0991) ⇌ L-glutamate (s_0994) | cytoplasm | - | - | -
L-glutamine transport | L-glutamine (s_0999) ⇌ L-glutamine (s_1001) | cytoplasm | - | - | -
nicotinamide diffusion | nicotinamide (s_1216) ⇌ nicotinamide (s_1217) | cytoplasm | - | - | -
NMN transport | NMN (s_1224) ⇌ NMN (s_1227) | cytoplasm | - | - | -
UMP transport | UMP (s_1545) ⇌ UMP (s_1548) | cytoplasm | - | - | -
water diffusion | H2O (s_0803) ⇌ H2O (s_0808) | cytoplasm | - | - | -
1-phosphatidyl-1D-myo-inositol 4,5-bisphosphate (1-16:0, 2-16:1) transport, nucleus-cytoplasm | 1-phosphatidyl-1D-myo-inositol 4,5-bisphosphate (1-16:0, 2-16:1) (s_3400) ⇌ 1-phosphatidyl-1D-myo-inositol 4,5-bisphosphate (1-16:0, 2-16:1) (s_3496) | cytoplasm | - | - | -
1-phosphatidyl-1D-myo-inositol 4,5-bisphosphate (1-16:1, 2-16:1) transport, nucleus-cytoplasm | 1-phosphatidyl-1D-myo-inositol 4,5-bisphosphate (1-16:1, 2-16:1) (s_3401) ⇌ 1-phosphatidyl-1D-myo-inositol 4,5-bisphosphate (1-16:1, 2-16:1) (s_3499) | cytoplasm | - | - | -
1-phosphatidyl-1D-myo-inositol 4,5-bisphosphate (1-18:0, 2-16:1) transport, nucleus-cytoplasm | 1-phosphatidyl-1D-myo-inositol 4,5-bisphosphate (1-18:0, 2-16:1) (s_3402) ⇌ 1-phosphatidyl-1D-myo-inositol 4,5-bisphosphate (1-18:0, 2-16:1) (s_3501) | cytoplasm | - | - | -
1-phosphatidyl-1D-myo-inositol 4,5-bisphosphate (1-18:1, 2-16:1) transport, nucleus-cytoplasm | 1-phosphatidyl-1D-myo-inositol 4,5-bisphosphate (1-18:1, 2-16:1) (s_3403) ⇌ 1-phosphatidyl-1D-myo-inositol 4,5-bisphosphate (1-18:1, 2-16:1) (s_3503) | cytoplasm | - | - | -
1-phosphatidyl-1D-myo-inositol 4,5-bisphosphate (1-16:0, 2-18:1) transport, nucleus-cytoplasm | 1-phosphatidyl-1D-myo-inositol 4,5-bisphosphate (1-16:0, 2-18:1) (s_3404) ⇌ 1-phosphatidyl-1D-myo-inositol 4,5-bisphosphate (1-16:0, 2-18:1) (s_3505) | cytoplasm | - | - | -
1-phosphatidyl-1D-myo-inositol 4,5-bisphosphate (1-16:1, 2-18:1) transport, nucleus-cytoplasm | 1-phosphatidyl-1D-myo-inositol 4,5-bisphosphate (1-16:1, 2-18:1) (s_3405) ⇌ 1-phosphatidyl-1D-myo-inositol 4,5-bisphosphate (1-16:1, 2-18:1) (s_3507) | cytoplasm | - | - | -
1-phosphatidyl-1D-myo-inositol 4,5-bisphosphate (1-18:0, 2-18:1) transport, nucleus-cytoplasm | 1-phosphatidyl-1D-myo-inositol 4,5-bisphosphate (1-18:0, 2-18:1) (s_3406) ⇌ 1-phosphatidyl-1D-myo-inositol 4,5-bisphosphate (1-18:0, 2-18:1) (s_3509) | cytoplasm | - | - | -
1-phosphatidyl-1D-myo-inositol 4,5-bisphosphate (1-18:1, 2-18:1) transport, nucleus-cytoplasm | 1-phosphatidyl-1D-myo-inositol 4,5-bisphosphate (1-18:1, 2-18:1) (s_3407) ⇌ 1-phosphatidyl-1D-myo-inositol 4,5-bisphosphate (1-18:1, 2-18:1) (s_3511) | cytoplasm | - | - | -
diglyceride (1-16:0, 2-16:1) transport, nucleus-cytoplasm | diglyceride (1-16:0, 2-16:1) (s_3513) ⇌ diglyceride (1-16:0, 2-16:1) (s_3497) | cytoplasm | - | - | -
diglyceride (1-16:1, 2-16:1) transport, nucleus-cytoplasm | diglyceride (1-16:1, 2-16:1) (s_3514) ⇌ diglyceride (1-16:1, 2-16:1) (s_3500) | cytoplasm | - | - | -
diglyceride (1-18:0, 2-16:1) transport, nucleus-cytoplasm | diglyceride (1-18:0, 2-16:1) (s_3515) ⇌ diglyceride (1-18:0, 2-16:1) (s_3502) | cytoplasm | - | - | -
diglyceride (1-18:1, 2-16:1) transport, nucleus-cytoplasm | diglyceride (1-18:1, 2-16:1) (s_3516) ⇌ diglyceride (1-18:1, 2-16:1) (s_3504) | cytoplasm | - | - | -
diglyceride (1-16:0, 2-18:1) transport, nucleus-cytoplasm | diglyceride (1-16:0, 2-18:1) (s_3517) ⇌ diglyceride (1-16:0, 2-18:1) (s_3506) | cytoplasm | - | - | -
diglyceride (1-16:1, 2-18:1) transport, nucleus-cytoplasm | diglyceride (1-16:1, 2-18:1) (s_3518) ⇌ diglyceride (1-16:1, 2-18:1) (s_3508) | cytoplasm | - | - | -
diglyceride (1-18:0, 2-18:1) transport, nucleus-cytoplasm | diglyceride (1-18:0, 2-18:1) (s_3519) ⇌ diglyceride (1-18:0, 2-18:1) (s_3510) | cytoplasm | - | - | -
diglyceride (1-18:1, 2-18:1) transport, nucleus-cytoplasm | diglyceride (1-18:1, 2-18:1) (s_3520) ⇌ diglyceride (1-18:1, 2-18:1) (s_3512) | cytoplasm | - | - | -
ADP-ribose transport | ADP-ribose (s_3761) ⇌ ADP-ribose (s_0402) | cytoplasm | - | - | -
UDP transport | UDP (s_1538) ⇌ UDP (s_1540) | cytoplasm | - | - | -
TRX1 disulphide transport | TRX1 disulphide (s_1620) ⇌ TRX1 disulphide (s_1622) | cytoplasm | - | - | -
(R)-acetoin transport | (R)-acetoin (s_0020) + H+ (s_0794) ⇌ H+ (s_0800) + (R)-acetoin (s_3751) | cytoplasm | - | - | -
S-adenosyl-L-methionine transport | S-adenosyl-L-methionine (s_1416) ⇌ S-adenosyl-L-methionine (s_3818) | cytoplasm | - | - | -
polyphosphate transport, c-n | H+ (s_0794) + polyphosphate (s_4018) ⇌ H+ (s_0800) + polyphosphate (s_4292) | cytoplasm | - | - | -

Subsystem: Transport [c, n]